AGORA2 Escherichia coli DEC7C: N-glycan degradation
Organism: Escherichia coli DEC7C
6 reactions and 6 genes.

- CMP-N-acetyl-beta-neuraminate(2-) + alpha-N-acetylneuraminosyl-(2->3)-beta-D-galactosyl-(1->4)-beta-D-glucosylceramide(1-) <=> CMP + GD3 + proton in the cytosol. CMP-N-acetylneuraminate:alpha-N-acetylneuraminyl-2,3-beta-D-galactoside alpha-2,8-N-acetylneuraminyltransferase, encoded by ECDEC7C_RS21615 or WP_000347235.1.
- alpha-N-Acetylneuraminyl-2,3-beta-D-galactosyl-R + CMP-N-acetyl-beta-neuraminate(2-) <=> alpha-N-Acetylneuraminyl-2,8-alpha-N-acetylneuraminyl-2,3-beta-D- galactosyl-R + CMP + proton in the cytosol. CMP-N-acetylneuraminate:alpha-N-acetylneuraminyl-2,3-beta-D-galactoside alpha-2,8-N-acetylneuraminyltransferase, encoded by WP_000347235.1 or ECDEC7C_RS21615.
- N-acetylneuraminate + GT1b <=> GQ1 + Water in the cytosol. Acylneuraminyl hydrolase, encoded by WP_000871517.1.
- N-acetylneuraminate + D-galactosyl-N-acylsphingosine + proton <=> N-Acetylneuraminyl-Galactosylceramide + Water in the cytosol. Acylneuraminyl hydrolase, encoded by WP_000871517.1.
- ganglioside GM1 + Water <=> N-Acetyl-D-galactosaminyl-1,4-beta-N-acetylneuraminyl-2,3-alpha-D- galactosyl-1,4-beta-D-glucosylceramide + D-Galactose in the cytosol. D-Galactosyl-N-acetyl-D-galactosaminyl-(N-acetylneuraminyl)-D- galactosyl-D-glucosylceramide galactohydrolase, encoded by ECDEC7C_RS21970.
- D-Galactosyl-1,4-beta-D-glucosyl-R + UDP-D-galactose(2-) <=> D-Galactosyl-1,3-beta-D-galactosyl-1,4-beta-D-glucosyl-R + proton + UDP in the cytosol. UDP-alpha-D-galactose:D-galactosyl-(1->4)-beta-D-glucosyl-R 3-beta-galactosyltransferase, encoded by WP_000166360.1 or ECDEC7C_RS22600.